One subsystem of Microbacterium_sp__Leaf320_SEED_model (roschlec/phdproject), a genome-scale metabolic model of Microbacterium sp. Leaf320: 3 reactions and 6 genes.
The model file names no subsystems; reactions are grouped by the subsystem or pathway that their identifiers have in BiGG, VMH, KEGG or MetaCyc, so a group may be only a fragment of its pathway.

reaction | equation | compartment | EC | gene rule | PMID
trans-3-Chloro-2-propene-1-ol:NAD+ oxidoreductase | NAD + trans-3-Chloro-2-propene-1-ol <=> NADH + H+ + 3-Chloroallyl aldehyde | cytosol_0 | 1.1.1.1 | fig|1736334.4.peg.973 or fig|1736334.4.peg.2167 or fig|1736334.4.peg.2589 | -
cis-3-Chloro-2-propene-1-ol:NAD+ oxidoreductase | NAD + cis-3-Chloro-2-propene-1-ol <=> NADH + H+ + cis-3-Chloroallyl aldehyde | cytosol_0 | 1.1.1.1 | fig|1736334.4.peg.2589 or fig|1736334.4.peg.2167 or fig|1736334.4.peg.973 | -
dichloromethane chloride lyase adding H2O chloride hydrolysing formaldehyde forming | H2O + Dichloromethane <=> Formaldehyde + 2 H+ + 2 Cl- | cytosol_0 | 4.5.1.3 | fig|1736334.4.peg.1477 or fig|1736334.4.peg.3200 or fig|1736334.4.peg.1376 | -

Subsystem: Chloroalkane and chloroalkene degradation